Glutamate metabolism in an organism or community that the file does not name
Subsystem of YT_bin_21_pep (JianfengLiu1/Biohydrogen_GEMs_iMeta), a genome-scale metabolic model of an organism or community that the file does not name. It holds 5 reactions and 3 genes.
The model file names no subsystems; reactions are grouped by the subsystem or pathway that their identifiers have in BiGG, VMH, KEGG or MetaCyc, so a group may be only a fragment of its pathway.

- ATP + L-Glutamate + Ammonium → ADP + L-Glutamine + H+ + Phosphate in the cytosol. Glutamine synthetase (EC 6.3.1.2), encoded by YT_bin_21_GM000804.
- 2-Oxoglutarate + L-Glutamine + H+ + NADH → 2 L-Glutamate + NAD+ in the cytosol. Glutamate synthase  NADH2 (EC 1.4.1.14), encoded by YT_bin_21_GM000652.
- L-Glutamate + H2O + NAD+ ⇌ 2-Oxoglutarate + H+ + NADH + Ammonium in the cytosol. Glutamate dehydrogenase  NAD (EC 1.4.1.2, 1.4.1.3, 1.4.1.4), encoded by YT_bin_21_GM000764.
- L-Glutamate + H2O + NADP+ ⇌ 2-Oxoglutarate + H+ + NADPH + Ammonium in the cytosol. Glutamate dehydrogenase (NADP) (EC 1.4.1.13, 1.4.1.3, 1.4.1.4), encoded by YT_bin_21_GM000764.
- 2-Oxoglutarate + L-Glutamine + H+ + NADPH → 2 L-Glutamate + NADP+ in the cytosol. Glutamate synthase (NADPH) (EC 1.4.1.13), encoded by YT_bin_21_GM000652.

Genes: YT_bin_21_GM000804, YT_bin_21_GM000764, YT_bin_21_GM000652